Fructose and mannose metabolism in Enterococcus faecalis B4018
Subsystem of AGORA2 Enterococcus faecalis B4018, a genome-scale metabolic model of Enterococcus faecalis B4018, version 2.01. It holds 11 reactions and 9 genes.

reaction | equation | compartment | EC | gene rule | PMID
D-Fructose 1-Phosphate D-Glyceraldehyde-3-Phosphate-Lyase | D-Fructose 1-phosphate ⇌ Dihydroxyacetone phosphate + D-Glyceraldehyde | cytosol | 4.1.2.13 | SQ7_RS08740 | -
Rhamnulose-1-phosphate aldolase | L-Rhamnulose 1-phosphate ⇌ Dihydroxyacetone phosphate + (S)-lactaldehyde | cytosol | 4.1.2.19 | SQ7_RS19875 | -
Hexokinase (D-Mannose:ATP) | ATP + D-Mannose → ADP + H+ + D-Mannose 6-phosphate | cytosol | 2.7.1.1, 2.7.1.7 | - | -
Mannose-6-Phosphate Isomerase | D-Mannose 6-phosphate ⇌ D-Fructose 6-phosphate | cytosol | 5.3.1.8 | SQ7_RS15125 | -
mannitol-1-phosphate 5-dehydrogenase | D-Mannitol 1-phosphate + NAD+ ⇌ D-Fructose 6-phosphate + H+ + NADH | cytosol | 1.1.1.17 | SQ7_RS19770 | -
sorbitol-6-phosphate dehydrogenase | NAD+ + D-Sorbitol 6-phosphate ⇌ D-Fructose 6-phosphate + H+ + NADH | cytosol | 1.1.1.140 | SQ7_RS04015 | -
Phosphomannomutase | D-Mannose 1-phosphate ⇌ D-Mannose 6-phosphate | cytosol | 5.4.2.8 | SQ7_RS14510 | -
L-rhamnose isomerase | L-Rhamnose ⇌ L-Rhamnulose | cytosol | 5.3.1.14 | SQ7_RS19870 | -
rhamnulokinase | ATP + L-Rhamnulose → ADP + H+ + L-Rhamnulose 1-phosphate | cytosol | 2.7.1.5 | SQ7_RS19865 | -
xylose isomerase | D-glucose ⇌ D-Fructose | cytosol | 5.3.1.5 | SQ7_RS05725 | -
Hexokinase (D-Fructose:ATP) | ATP + D-Fructose → ADP + D-Fructose 6-phosphate + H+ | cytosol | 2.7.1.1, 2.7.1.4 | - | -

Genes: SQ7_RS08740, SQ7_RS19770, SQ7_RS15125, SQ7_RS14510, SQ7_RS19870, SQ7_RS19865, SQ7_RS19875, SQ7_RS04015, SQ7_RS05725